Propanoate metabolism in Acinetobacter baumannii (strain AB0057)
Subsystem of Path2Models BMID000000141096, a genome-scale metabolic model of Acinetobacter baumannii (strain AB0057). It holds 23 reactions and 42 genes.
The model assigns no subsystems; reactions are grouped by the KEGG pathway of their KEGG reaction, so a group may be only a fragment of its pathway. Arrows are two-way because the pipeline did not curate directions.

reaction | equation | compartment | EC | gene rule | PMID
Acetyl-CoA:acetyl-CoA C-acetyltransferase | CoA + acetoacetyl-CoA(4-) <=> 2 acetyl-CoA(4-) | intracellular | 2.3.1.16, 2.3.1.9 | AB57_1582 or AB57_1960 or AB57_2383 or AB57_3346 or AB57_3356 | -
3-Oxopropanoate:NAD+ oxidoreductase (decarboxylating, CoA-acetylating) | CoA + 3-oxopropanoate + NAD(+) <=> NADH(2-) + CO(2) + acetyl-CoA(4-) | intracellular | 1.2.1.-, 1.2.1.18, 1.2.1.27 | AB57_0144 or AB57_2593 or MetaCyc_GHQY_2579_MONOMER | -
3-Oxopropanoate:NADP+ oxidoreductase (decarboxylating, CoA-acetylating) | CO(2) + acetyl-CoA(4-) + NADPH <=> CoA + 3-oxopropanoate + NADP(+) | intracellular | 1.2.1.-, 1.2.1.18 | AB57_0144 or AB57_2593 | -
L-Alanine:3-oxopropanoate aminotransferase | 3-oxopropanoate + L-alanine zwitterion <=> beta-alanine zwitterion + pyruvate | intracellular | 2.6.1.18 | AB57_2594 or AB57_3728 or MetaCyc_GHQY_2580_MONOMER | -
beta-alanine:2-oxoglutarate aminotransferase | 3-oxopropanoate + L-glutamate <=> beta-alanine zwitterion + 2-oxoglutarate | intracellular | 2.6.1.19, 2.6.1.55 | AB57_3728 or AB57_2594 or MetaCyc_GHQY_3720_MONOMER | -
(2S,3R)-3-hydroxybutane-1,2,3-tricarboxylate pyruvate-lyase (succinate-forming) | pyruvate + succinate(2-) <=> (2S,3R)-3-hydroxybutane-1,2,3-tricarboxylate | intracellular | 4.1.3.30 | AB57_0122 or MetaCyc_GHQY_126_MONOMER | -
(2S,3R)-3-Hydroxybutane-1,2,3-tricarboxylate hydro-lyase | (2S,3R)-3-hydroxybutane-1,2,3-tricarboxylate <=> (Z)-but-2-ene-1,2,3-tricarboxylate + H2O | intracellular | 4.2.1.99 | AB57_2462 or MetaCyc_GHQY_128_MONOMER | -
3-oxopropanoate:NADP+ oxidoreductase (CoA-malonylating) | H(+) + malonyl-CoA(5-) + NADPH <=> CoA + 3-oxopropanoate + NADP(+) | intracellular | 1.2.1.-, 1.2.1.18, 1.2.1.75 | AB57_0144 or AB57_2593 | -
Acetyl-CoA:carbon-dioxide ligase (ADP-forming) | H(+) + malonyl-CoA(5-) + ADP + phosphate <=> acetyl-CoA(4-) + ATP + bicarbonate | intracellular | 6.4.1.2 | AB57_0711 or AB57_2359 or AB57_2360 or AB57_3372 or AB57_1456 | -
Acetoacetate carboxy-lyase (acetone-forming) | H(+) + acetoacetate <=> CO(2) + acetone | intracellular | 4.1.1.4 | AB57_2158 | -
(S)-Methylmalonate semialdehyde:NAD+ oxidoreductase (CoA-propanoylating) | CoA + NAD(+) + (S)-methylmalonate semialdehyde <=> NADH(2-) + CO(2) + propionyl-CoA(4-) | intracellular | 1.2.1.27 | AB57_0144 or AB57_2593 | -
3-Oxopropanoate:NAD+ oxidoreductase (decarboxylating, CoA-acetylating) | H(+) + NADH(2-) + (R)-methylmalonyl-CoA(5-) <=> CoA + NAD(+) + (S)-methylmalonate semialdehyde | intracellular | 1.2.1.18 | AB57_0144 or AB57_2593 | -
Propane-1,3-diol:NAD+ 1-oxidoreductase | H(+) + NADH(2-) + propanal <=> propan-1-ol + NAD(+) | intracellular | 1.1.1.1, 1.1.1.202 | MetaCyc_GHQY_530_MONOMER or MetaCyc_GHQY_3124_MONOMER or MetaCyc_GHQY_3732_MONOMER | -
propanoyl-CoA:phosphate propanoyltransferase | CoA + propanoyl phosphate <=> propionyl-CoA(4-) + phosphate | intracellular | 2.3.1.8, 2.3.1.n10 | AB57_0585 | -
Propionyladenylate:CoA propionyltransferase | H(+) + AMP + propionyl-CoA(4-) <=> CoA + propanoyl-AMP(1-) | intracellular | 6.2.1.1, 6.2.1.17 | AB57_0146 or AB57_2480 or AB57_3756 | -
ATP:propanoate adenylyltransferase | H(+) + ATP + propionate <=> diphosphate(3-) + propanoyl-AMP(1-) | intracellular | 2.8.3.1, 6.2.1.1, 6.2.1.17 | AB57_0146 or AB57_2480 or AB57_3756 | -
propanoyl-CoA:oxaloacetate C-propanoyltransferase (thioester-hydrolysing, 1-carboxyethyl-forming) | H2O + oxaloacetate + propionyl-CoA(4-) <=> H(+) + (2R,3S)-2-methylcitrate + CoA | intracellular | 2.3.3.5, 4.1.3.31 | AB57_0123 | -
Propanoyl-CoA:(acceptor) 2,3-oxidoreductase | Electron-transferring flavoprotein + propionyl-CoA(4-) <=> a reduced electron-transfer flavoprotein + acryloyl-CoA(4-) | intracellular | 1.3.8.7, 1.3.99.3 | AB57_1192 or AB57_1864 or AB57_3464 | -
3-Hydroxypropionyl-CoA hydro-lyase | H2O + acryloyl-CoA(4-) <=> 3-hydroxypropanoyl-CoA(4-) | intracellular | 4.2.1.116, 4.2.1.17 | AB57_0148 or AB57_0387 or AB57_1524 or AB57_3357 | -
ATP:propanoate phosphotransferase | ATP + propionate <=> propanoyl phosphate + ADP | intracellular | 2.7.2.1, 2.7.2.15 | AB57_0586 | -
1-aminocyclopropane-1-carboxylate aminohydrolase (isomerizing) | NH4(+) + 2-oxobutanoate <=> 1-aminocyclopropanecarboxylic acid zwitterion + H2O | intracellular | 3.5.99.7 | AB57_0823 or MetaCyc_GHQY_838_MONOMER | -
Succinate:CoA ligase (ADP-forming) | ADP + phosphate + succinyl-CoA(5-) <=> CoA + succinate(2-) + ATP | intracellular | 6.2.1.4, 6.2.1.5 | AB57_3122 or AB57_3123 | -
Succinate:CoA ligase (GDP-forming) | H(+) + CoA + succinate(2-) + GTP <=> GDP(2-) + phosphate + succinyl-CoA(5-) | intracellular | 6.2.1.4 | AB57_3122 or AB57_3123 | -

Genes: AB57_3122, AB57_3123, AB57_1582, AB57_1960, AB57_2383, AB57_3346, AB57_3356, AB57_2158, AB57_0144, AB57_2593, AB57_0148, AB57_0387, AB57_1524, AB57_3357, MetaCyc_GHQY_2579_MONOMER, AB57_2594, AB57_3728, MetaCyc_GHQY_2580_MONOMER, MetaCyc_GHQY_3720_MONOMER, AB57_0711, AB57_2359, AB57_2360, AB57_3372, AB57_1456, AB57_0585, AB57_2462, MetaCyc_GHQY_128_MONOMER, AB57_0146, AB57_2480, AB57_3756, AB57_0586, AB57_0122, MetaCyc_GHQY_126_MONOMER, AB57_0123, AB57_1192, AB57_1864, AB57_3464, AB57_0823, MetaCyc_GHQY_838_MONOMER, MetaCyc_GHQY_530_MONOMER, MetaCyc_GHQY_3124_MONOMER, MetaCyc_GHQY_3732_MONOMER